One subsystem of 367737.6 (emmamglass/PATHGENN), a genome-scale metabolic model of Aliarcobacter butzleri RM4018: 4 reactions and 5 genes.
The model file names no subsystems; reactions are grouped by the subsystem or pathway that their identifiers have in BiGG, VMH, KEGG or MetaCyc, so a group may be only a fragment of its pathway.
Gene identifiers with a prefix, such as abu:Abu_0234, appear to be sequence matches in KEGG and can belong to other species.

1. UDP-N-acetylmuramate:L-alanine ligase (ADP-forming), EC 6.3.2.8
   L-Alanine + UDP-MurNAc + ATP → UDP-N-acetylmuramoyl-L-alanine + ADP + Phosphate + H+  (cytosol)
   Genes: abu:Abu_0234

2. UDP-N-acetylmuramoyl-L-alanine:D-glutamate ligase(ADP-forming), EC 6.3.2.9
   UDP-N-acetylmuramoyl-L-alanine + ATP + D-Glutamate → UDP-N-acetylmuramoyl-L-alanyl-D-glutamate + ADP + Phosphate + H+  (cytosol)
   Genes: abu:Abu_1898

3. D-Glutamine amidohydrolase, EC 3.5.1.2, 3.5.1.35, 3.5.1.38
   D-Glutamine + H2O → D-Glutamate + NH3  (cytosol)
   Genes: hht:F506_08165 or abu:Abu_2331

4. Glutamate Racemase, EC 5.1.1.3
   L-Glutamate ⇌ D-Glutamate  (cytosol)
   Genes: abu:Abu_0286

Genes: abu:Abu_0234, hht:F506_08165, abu:Abu_2331, abu:Abu_0286, abu:Abu_1898

Subsystem: D-Glutamine and D-glutamate metabolism